A KEGG organism pathway
Organism: Triticum aestivum (bread wheat) (Eukaryotes > Plants > Monocots > Grass family) (part 18 of 18)
The steps and any description are KEGG's general ones. This genome's genes are matched to them by orthology.

[Other genes on the map]
- 123045643: chlorophyll a-b binding protein CP24 10B [K08917]
- 123053510: chlorophyll a-b binding protein CP24 10B [K08917]
- 123189406: chlorophyll a-b binding protein CP24 10B [K08917]
- 123128186: fatty acid desaturase DES2-like [K10256; EC 1.14.19.6, 1.14.19.22]
- 123130860: fatty acid desaturase DES2-like [K10256; EC 1.14.19.6, 1.14.19.22]
- 123130862: fatty acid desaturase DES2-like [K10256; EC 1.14.19.6, 1.14.19.22]
- 123134421: fatty acid desaturase DES2-like [K10256; EC 1.14.19.6, 1.14.19.22]
- 123134423: fatty acid desaturase DES2-like [K10256; EC 1.14.19.6, 1.14.19.22]
- 123138008: fatty acid desaturase DES2-like isoform X1 [K10256; EC 1.14.19.6, 1.14.19.22]
- 123145288: fatty acid desaturase DES2-like [K10256; EC 1.14.19.6, 1.14.19.22]
- 123145289: fatty acid desaturase DES2-like [K10256; EC 1.14.19.6, 1.14.19.22]
- 123145293: fatty acid desaturase DES2-like [K10256; EC 1.14.19.6, 1.14.19.22]
- 123145295: fatty acid desaturase DES2-like [K10256; EC 1.14.19.6, 1.14.19.22]
- 123050860: probable NADH dehydrogenase [ubiquinone] 1 alpha subcomplex subunit 12 [K11352]
- 123126573: probable NADH dehydrogenase [ubiquinone] 1 alpha subcomplex subunit 12 [K11352]
- 123084924: NADH dehydrogenase [ubiquinone] 1 alpha subcomplex subunit 13-B [K11353]
- 123093159: NADH dehydrogenase [ubiquinone] 1 alpha subcomplex subunit 13-B [K11353]
- 123098431: NADH dehydrogenase [ubiquinone] 1 alpha subcomplex subunit 13-B [K11353]
- 123103444: chlorophyll a-b binding protein 7 [K14172]
- 123111646: chlorophyll a-b binding protein 7 [K14172]
- 123121097: chlorophyll a-b binding protein 7 [K14172]
- 100037656: photosystem I subunit O [K14332]
- 123053251: photosystem I subunit O-like [K14332]
- 123189165: photosystem I subunit O-like [K14332]
- 123102927: alpha-1,4-fucosyltransferase [K14412; EC 2.4.1.65]
- 123111028: alpha-1,4-fucosyltransferase [K14412; EC 2.4.1.65]
- 123120087: alpha-1,4-fucosyltransferase [K14412; EC 2.4.1.65]
- 123061578: probable isoprenylcysteine alpha-carbonyl methylesterase ICMEL2 isoform X1 [K15889; EC 3.1.1.-]
- 123070211: probable isoprenylcysteine alpha-carbonyl methylesterase ICMEL2 isoform X1 [K15889; EC 3.1.1.-]
- 123078649: probable isoprenylcysteine alpha-carbonyl methylesterase ICMEL2 isoform X1 [K15889; EC 3.1.1.-]
- 123099883: probable isoprenylcysteine alpha-carbonyl methylesterase ICME [K15889; EC 3.1.1.-]
- 123099895: probable isoprenylcysteine alpha-carbonyl methylesterase ICME [K15889; EC 3.1.1.-]
- 123148546: probable isoprenylcysteine alpha-carbonyl methylesterase ICMEL1 [K15889; EC 3.1.1.-]
- 123160319: probable isoprenylcysteine alpha-carbonyl methylesterase ICMEL1 isoform X1 [K15889; EC 3.1.1.-]
- 123167908: probable isoprenylcysteine alpha-carbonyl methylesterase ICMEL1 isoform X1 [K15889; EC 3.1.1.-]
- 123175193: probable isoprenylcysteine alpha-carbonyl methylesterase ICME [K15889; EC 3.1.1.-]
- 123177428: probable isoprenylcysteine alpha-carbonyl methylesterase ICME [K15889; EC 3.1.1.-]
- 123182220: probable isoprenylcysteine alpha-carbonyl methylesterase ICME [K15889; EC 3.1.1.-]
- 123111295: membrane-bound O-acyltransferase GUP1-like [K25162]
- 123180403: membrane-bound O-acyltransferase gup1-like [K25162]
- 123190900: membrane-bound O-acyltransferase gup1-like [K25162]

Name of this pathway: Metabolic pathways - Triticum aestivum (bread wheat)
KEGG pathway taes01100

[Modules complete in this genome]
- Lysine biosynthesis, DAP aminotransferase pathway, aspartate => lysine (M00527)
- Tocopherol/tocotorienol biosynthesis, homogentisate + phytyl/geranylgeranyl-PP => tocopherol/tocotorienol (M00112)
- Jasmonic acid biosynthesis (M00113)
- Valine/isoleucine biosynthesis, pyruvate => valine / 2-oxobutanoate => isoleucine (M00019)
- Serine biosynthesis, glycerate-3P => serine (M00020)
- Cysteine biosynthesis, serine => cysteine (M00021)
- Shikimate pathway, phosphoenolpyruvate + erythrose-4P => chorismate (M00022)
- Tryptophan biosynthesis, chorismate => tryptophan (M00023)
- GABA (gamma-Aminobutyrate) shunt (M00027)
- Riboflavin biosynthesis, plants and bacteria, GTP => riboflavin/FMN/FAD (M00125)
- Ethylene biosynthesis, methionine => ethylene (M00368)
- C10-C20 isoprenoid biosynthesis, bacteria (M00364)
- C10-C20 isoprenoid biosynthesis, plants (M00366)
- Histidine biosynthesis, PRPP => histidine (M00026)
- Ornithine biosynthesis, glutamate => ornithine (M00028)
- Pyrimidine degradation, uracil => beta-alanine, thymine => 3-aminoisobutanoate (M00046)
- De novo purine biosynthesis, PRPP + glutamine => IMP (M00048)
- Adenine ribonucleotide biosynthesis, IMP => ADP,ATP (M00049)
- Guanine ribonucleotide biosynthesis, IMP => GDP,GTP (M00050)
- Pyrimidine ribonucleotide biosynthesis, UMP => UDP/UTP,CDP/CTP (M00052)
- Inositol phosphate metabolism, Ins(1,3,4)P3 => phytate (M00132)
- Polyamine biosynthesis, arginine => ornithine => putrescine (M00134)
- Deoxyribonucleotide biosynthesis, ADP/GDP/CDP/UDP => dATP/dGTP/dCTP/dUTP (M00053)
- Methionine salvage pathway (M00034)
- Leucine degradation, leucine => acetoacetate + acetyl-CoA (M00036)
- Tyrosine biosynthesis, chorismate => arogenate => tyrosine (M00040)
- beta-Oxidation, acyl-CoA synthesis (M00086)
- Flavanone biosynthesis, phenylalanine => naringenin (M00137)
- Flavonoid biosynthesis, naringenin => pelargonidin (M00138)
- NADH:ubiquinone oxidoreductase, mitochondria (M00142)
- N-glycan precursor biosynthesis (M00055)
- Monolignol biosynthesis, phenylalanine/tyrosine => monolignol (M00039)
- Tyrosine degradation, tyrosine => homogentisate (M00044)
- NADH dehydrogenase (ubiquinone) Fe-S protein/flavoprotein complex, mitochondria (M00143)
- NAD(P)H:quinone oxidoreductase, chloroplasts and cyanobacteria (M00145)
- Succinate dehydrogenase (ubiquinone) (M00148)
- Citrate cycle, first carbon oxidation, oxaloacetate => 2-oxoglutarate (M00010)
- Citrate cycle, second carbon oxidation, 2-oxoglutarate => oxaloacetate (M00011)
- Glyoxylate cycle (M00012)
- Glycolysis, core module involving three-carbon compounds (M00002)
- Gluconeogenesis, oxaloacetate => fructose-6P (M00003)
- Pentose phosphate pathway (Pentose phosphate cycle) (M00004)
- PRPP biosynthesis, ribose-5P => PRPP (M00005)
- Pentose phosphate pathway, oxidative phase, glucose-6P => ribulose-5P (M00006)
- Glycolysis (Embden-Meyerhof pathway), glucose => pyruvate (M00001)
- Ascorbate biosynthesis, plants, fructose-6P => ascorbate (M00114)
- NAD biosynthesis, aspartate => quinolinate => NAD (M00115)
- Glutathione biosynthesis, glutamate => glutathione (M00118)
- Fatty acid elongation in endoplasmic reticulum (M00415)
- Pentose phosphate pathway, non-oxidative phase, fructose-6P => ribose-5P (M00007)
- Citrate cycle (TCA cycle, Krebs cycle) (M00009)
- Cyanogenic glycoside biosynthesis, tyrosine => dhurrin (M00369)
- Proline biosynthesis, glutamate => proline (M00015)
- Methionine biosynthesis, aspartate => homoserine => methionine (M00017)
- Threonine biosynthesis, aspartate => homoserine => threonine (M00018)
- Coenzyme A biosynthesis, pantothenate => CoA (M00120)
- Heme biosynthesis, plants and bacteria, glutamate => heme (M00121)
- Biotin biosynthesis, pimeloyl-ACP/CoA => biotin (M00123)
- C5 isoprenoid biosynthesis, mevalonate pathway (M00095)
- C5 isoprenoid biosynthesis, non-mevalonate pathway (M00096)
- Acylglycerol degradation (M00098)
- Sphingosine biosynthesis (M00099)
- Sphingosine degradation (M00100)
- C4-dicarboxylic acid cycle, phosphoenolpyruvate carboxykinase type (M00170)
- C4-dicarboxylic acid cycle, NAD - malic enzyme type (M00171)
- C4-dicarboxylic acid cycle, NADP - malic enzyme type (M00172)
- Cytochrome bc1 complex respiratory unit (M00151)
- UDP-Glc biosynthesis, Glc => UDP-Glc (M00549)
- Betaine biosynthesis, choline => betaine (M00555)
- Glycine cleavage system (M00621)
- Assimilatory nitrate reduction, nitrate => ammonia (M00531)
- Photorespiration (M00532)
- N-glycosylation by oligosaccharyltransferase (M00072)
- Isoleucine biosynthesis, threonine => 2-oxobutanoate => isoleucine (M00570)
- F-type ATPase, prokaryotes and chloroplasts (M00157)
- Leucine biosynthesis, 2-oxoisovalerate => 2-oxoisocaproate (M00432)
- Pectin degradation (M00081)
- Fatty acid biosynthesis, initiation (M00082)
- Fatty acid biosynthesis, elongation (M00083)
- Photosystem II (M00161)
- CAM (Crassulacean acid metabolism), dark (M00168)
- Pyruvate oxidation, pyruvate => acetyl-CoA (M00307)
- beta-Oxidation (M00087)
- Triacylglycerol biosynthesis (M00089)
- Phosphatidylethanolamine (PE) biosynthesis, ethanolamine => PE (M00092)
- Ceramide biosynthesis (M00094)
- Photosystem I (M00163)
- Reductive pentose phosphate cycle (Calvin cycle) (M00165)
- CAM (Crassulacean acid metabolism), light (M00169)
- Arginine biosynthesis, ornithine => arginine (M00844)
- Glycogen biosynthesis, glucose-1P => glycogen/starch (M00854)
- Lipoic acid biosynthesis, plants and bacteria, octanoyl-ACP => dihydrolipoyl-E2/H (M00881)
- Lipoic acid biosynthesis, eukaryotes, octanoyl-ACP => dihydrolipoyl-H (M00882)
- UDP-GlcNAc biosynthesis, eukaryotes, Fru-6P => UDP-GlcNAc (M00892)
- Phenylalanine biosynthesis, chorismate => arogenate => phenylalanine (M00910)
- Pyrimidine deoxyribonucleotide biosynthesis, UDP => dTTP (M00938)
- Gibberellin A12 biosynthesis, plants, GAPP => GA12 (M00927)
- Proline degradation, proline => glutamate (M00970)
- Proline metabolism (M00972)
- Phytosterol biosynthesis, squalene 2,3-epoxide => campesterol/sitosterol (M00917)
- Phylloquinone biosynthesis, chorismate (+ phytyl-PP) => phylloquinol (M00932)
- Plastoquinone biosynthesis, homogentisate + solanesyl-PP => plastoquinol (M00933)
- Mugineic acid biosynthesis, methionine => 3-epihydroxymugineic acid (M00953)
- Pyridoxal phosphate biosynthesis, R5P + glyceraldehyde-3P + glutamine => pyridoxal-P (M00916)
- Thiamine biosynthesis, plants, AIR (+ NAD+) => TMP/thiamine/TPP (M00897)
- Thiamine salvage pathway, HMP/HET => TMP (M00899)
- Melatonin biosynthesis, plants, tryptophan => serotonin => melatonin (M00936)
- Gibberellin A4/A1 biosynthesis, plants, GA12/GA53 => GA4/GA1 (M00928)
- UDP-L-Ara biosynthesis, L-Ala => UDP-L-Ala (M00998)
- GDP-L-Fuc biosynthesis, GDP-Man => GDP-L-Fuc (M01016)
- UDP-Xyl/L-Ara biosynthesis, UDP-Glc => UDP-Xyl => UDP-L-Ala (M00997)
- UDP-GlcA/GalA biosynthesis, UDP-Glc => UDP-GlcA => UDP-GalA (M00999)
- Sulfoquinovosyldiacylglycerol (SQDG) biosynthesis, glucose-1P => SQDG (M01048)
- UDP-L-Rha biosynthesis, UDP-Glc => UDP-L-Rha (M01021)
- UDP-GlcA biosynthesis, myo-inositol => GlcA => UDP-GlcA (M00994)
- UDP-GlcNAc biosynthesis, GlcNAc => UDP-GlcNAc (M01003)
- GDP-Man biosynthesis, Man => GDP-Man (M01015)
- Assimilatory sulfate reduction, plants, sulfate => H2S (M00987)
- Zeaxanthin biosynthesis, lycopene => beta-carotene => zeaxanthin (M01045)
- GDP-L-Fuc biosynthesis, L-Fuc => GDP-L-Fuc (M01001)
- GDP-Man biosynthesis, Fru-6P => GDP-Man (M01000)

[Related pathways]
- Glycolysis / Gluconeogenesis; Citrate cycle (TCA cycle); Pentose phosphate pathway; Pentose and glucuronate interconversions; Fructose and mannose metabolism; Galactose metabolism; Ascorbate and aldarate metabolism; Fatty acid biosynthesis; Fatty acid elongation; Fatty acid degradation; Cutin, suberine and wax biosynthesis; Steroid biosynthesis; Ubiquinone and other terpenoid-quinone biosynthesis; Oxidative phosphorylation; Photosynthesis; Photosynthesis - antenna proteins; Arginine biosynthesis; Purine metabolism; Caffeine metabolism; Pyrimidine metabolism; Alanine, aspartate and glutamate metabolism; Glycine, serine and threonine metabolism; Monobactam biosynthesis; Cysteine and methionine metabolism; Valine, leucine and isoleucine degradation; Valine, leucine and isoleucine biosynthesis; Lysine biosynthesis; Lysine degradation; Arginine and proline metabolism; Histidine metabolism; Tyrosine metabolism; Phenylalanine metabolism; Tryptophan metabolism; Phenylalanine, tyrosine and tryptophan biosynthesis; Benzoxazinoid biosynthesis; beta-Alanine metabolism; Taurine and hypotaurine metabolism; Phosphonate and phosphinate metabolism; Selenocompound metabolism; Cyanoamino acid metabolism; D-Amino acid metabolism; Glutathione metabolism; Starch and sucrose metabolism; N-Glycan biosynthesis; Other glycan degradation; Various types of N-glycan biosynthesis; Other types of O-glycan biosynthesis; Amino sugar and nucleotide sugar metabolism; Glycosaminoglycan degradation; Exopolysaccharide biosynthesis; Glycerolipid metabolism; Inositol phosphate metabolism; Glycosylphosphatidylinositol (GPI)-anchor biosynthesis; Glycerophospholipid metabolism; Ether lipid metabolism; Arachidonic acid metabolism; Linoleic acid metabolism; alpha-Linolenic acid metabolism; Sphingolipid metabolism; Glycosphingolipid biosynthesis - lacto and neolacto series; Glycosphingolipid biosynthesis - globo and isoglobo series; Glycosphingolipid biosynthesis - ganglio series; Pyruvate metabolism; Glyoxylate and dicarboxylate metabolism; Propanoate metabolism; Butanoate metabolism; C5-Branched dibasic acid metabolism; One carbon pool by folate; Carbon fixation in photosynthetic organisms; Thiamine metabolism; Riboflavin metabolism; Vitamin B6 metabolism; Nicotinate and nicotinamide metabolism; Pantothenate and CoA biosynthesis; Biotin metabolism; Lipoic acid metabolism; Folate biosynthesis; Porphyrin metabolism; Terpenoid backbone biosynthesis; Monoterpenoid biosynthesis; Diterpenoid biosynthesis; Brassinosteroid biosynthesis; Carotenoid biosynthesis; Zeatin biosynthesis; Sesquiterpenoid and triterpenoid biosynthesis; Nitrogen metabolism; Sulfur metabolism; Phenylpropanoid biosynthesis; Flavonoid biosynthesis; Anthocyanin biosynthesis; Flavone and flavonol biosynthesis; Isoquinoline alkaloid biosynthesis; Tropane, piperidine and pyridine alkaloid biosynthesis; Betalain biosynthesis; Glucosinolate biosynthesis; Biosynthesis of various plant secondary metabolites; Biosynthesis of unsaturated fatty acids
